Citric Acid Cycle in an organism or community that the file does not name
Subsystem of SRR9205783.asm1 (Gibbons-Lab/2021_microbiome_course_data), a genome-scale metabolic model of an organism or community that the file does not name. It holds 16 reactions and 21 genes.
The model file names no subsystems; reactions are grouped by the subsystem or pathway that their identifiers have in BiGG, VMH, KEGG or MetaCyc, so a group may be only a fragment of its pathway.

reaction | equation | compartment | EC | gene rule | PMID
Oxoglutarate dehydrogenase (dihydrolipoamide S-succinyltransferase) | Coenzyme A + S Succinyldihydrolipoamide -> Dihydrolipoamide + Succinyl-CoA | cytosol | 2.3.1.61 | k141_35_29 | -
Succinyl-CoA synthetase (ADP-forming) | ATP + Coenzyme A + Succinate <-> ADP + Phosphate + Succinyl-CoA | cytosol | 6.2.1.5 | k141_70_11 or (k141_100_244 and k141_100_245) | -
FRD | Flavin adenine dinucleotide reduced + Fumarate -> Flavin adenine dinucleotide oxidized + Succinate | cytosol | 1.3.5.1 | k141_70_20 | -
Fumarate reductase | Fumarate + Menaquinol 8 -> Menaquinone 8 + Succinate | cytosol | - | k141_70_20 | -
Fumarate reductase | 2-Demethylmenaquinol 8 + Fumarate -> 2-Demethylmenaquinone 8 + Succinate | cytosol | 1.3.99.1 | k141_70_20 | -
Fumarase | Fumarate + H2O <-> L-Malate | cytosol | 4.2.1.2 | k141_120_98 or k141_64_12 | -
Malate dehydrogenase | L-Malate + Nicotinamide adenine dinucleotide <-> H+ + Nicotinamide adenine dinucleotide - reduced + Oxaloacetate | cytosol | 1.1.1.299, 1.1.1.37 | k141_96_17 | -
Citrate synthase | Acetyl-CoA + H2O + Oxaloacetate -> Citrate + Coenzyme A + H+ | cytosol | 2.3.3.1, 2.3.3.16, 2.3.3.3 | k141_19_42 | -
Aconitate hydratase | Citrate <-> Isocitrate | cytosol | 4.2.1.3 | k141_19_44 or (k141_34_3 and k141_34_4) | -
Aconitase (half-reaction B, Isocitrate hydro-lyase) | Cis-Aconitate + H2O <-> Isocitrate | cytosol | 4.2.1.3 | k141_19_44 | -
Isocitrate dehydrogenase (NADP) | Isocitrate + Nicotinamide adenine dinucleotide phosphate <-> 2-Oxoglutarate + CO2 + Nicotinamide adenine dinucleotide phosphate - reduced | cytosol | 1.1.1.42 | k141_19_43 | -
2-Oxogluterate dehydrogenase | 2-Oxoglutarate + Coenzyme A + Nicotinamide adenine dinucleotide -> CO2 + Nicotinamide adenine dinucleotide - reduced + Succinyl-CoA | cytosol | 1.2.1.52, 1.2.4.2, 1.8.1.4, 2.3.1.61 | k141_70_18 or k141_7_31 or (k141_35_27 and k141_35_29) or (k141_35_29 and k141_70_18) | -
MNXR84838 | 2-Oxoglutarate + Coenzyme A + 2 Oxidized ferredoxin -> CO2 + 2 Reduced ferredoxin + H+ + Succinyl-CoA | cytosol | - | k141_115_11 and k141_115_12 | -
2 oxoglutarate decarboxylase | 2-Oxoglutarate + H+ -> CO2 + Succinic semialdehyde | cytosol | 4.1.1.71 | k141_34_42 or k141_82_21 | -
Aconitase (half-reaction A, Citrate hydro-lyase) | Citrate <-> Cis-Aconitate + H2O | cytosol | 4.2.1.3 | k141_19_44 | -
Succinate dehydrogenase | Flavin adenine dinucleotide reduced + Fumarate -> Flavin adenine dinucleotide oxidized + Succinate | cytosol | 1.3.5.1 | k141_12_95 or k141_70_20 | -

Genes: k141_19_44, k141_34_3, k141_34_4, k141_70_18, k141_7_31, k141_35_27, k141_35_29, k141_19_42, k141_70_20, k141_120_98, k141_64_12, k141_19_43, k141_115_11, k141_115_12, k141_96_17, k141_34_42, k141_82_21, k141_12_95, k141_70_11, k141_100_244, k141_100_245